One subsystem of KBase model GCF_000175575.2, a genome-scale metabolic model of Acidithiobacillus caldus ATCC 51756: 8 reactions and 6 genes.
The model file names no subsystems; reactions are grouped by the subsystem or pathway that their identifiers have in BiGG, VMH, KEGG or MetaCyc, so a group may be only a fragment of its pathway.

reaction | equation | compartment | EC | gene rule | PMID
pyridoxine 5'-phosphate synthase | 1-deoxy-D-xylulose5-phosphate + 3-Amino-2-oxopropyl phosphate -> 2 H2O + Phosphate + H+ + Pyridoxine phosphate | cytosol | 2.6.99.2 | ACAty_RS10695 | -
Pyridoxine 5-phosphate:oxygen oxidoreductase (deaminating) | O2 + Pyridoxine phosphate -> Pyridoxal phosphate + H2O2 | cytosol | 1.4.3.5 | ACAty_RS03355 | -
D-erythrose 4-phosphate:NAD+ oxidoreductase | H2O + NAD + D-Erythrose4-phosphate -> NADH + 2 H+ + 4-Phosphoerythronate | cytosol | 1.2.1.72 | ACAty_RS00340 | -
Pyridoxamine-5'-phosphate:oxygen oxidoreductase (deaminating) | H2O + O2 + Pyridoxamine phosphate -> NH3 + Pyridoxal phosphate + H2O2 | cytosol | 1.4.3.5 | ACAty_RS03355 | -
NAD-dependent threonine 4-phosphate dehydrogenase | NAD + 4-(Phosphonooxy)-threonine <-> NADH + H+ + 2-Amino-3-oxo-4-phosphonooxybutyrate | cytosol | 1.1.1.262 | ACAty_RS13435 | -
O-Phospho-4-hydroxy-L-threonine phospho-lyase (adding water) | H2O + 4-(Phosphonooxy)-threonine -> Phosphate + 4-Hydroxy-L-threonine | cytosol | 4.2.3.1 | ACAty_RS01725 | -
O-Phospho-4-hydroxy-L-threonine:2-oxoglutarate aminotransferase | 2-Oxoglutarate + 4-(Phosphonooxy)-threonine <-> L-Glutamate + 2-Oxo-3-hydroxy-4-phosphobutanoate | cytosol | 2.6.1.52 | ACAty_RS05715 | -
Pyridoxal 5-phosphate synthase | L-Glutamine + Glyceraldehyde3-phosphate + D-Ribulose5-phosphate -> 3 H2O + Phosphate + Pyridoxal phosphate + L-Glutamate + H+ | cytosol | - | - | -

Subsystem: Vitamin B6 metabolism